# Vancomycin resistance - Bifidobacterium breve JCM 7019
KEGG pathway bbrc01502
Organism: Bifidobacterium breve JCM 7019 (Prokaryotes > Bacteria > Actinomycetota > Bifidobacterium)
Derived from the reference map by orthology, which does not show that the pathway is active here.
Class: Human Diseases > Drug resistance: antimicrobial

Genes:
  B7019_0308: D-alanine--D-alanine ligase [K01921; EC 6.3.2.4]
  B7019_0504: Alanine racemase [K01775; EC 5.1.1.1]
  B7019_1443: UDP-N-acetylmuramoyl-tripeptide--D-alanyl-D-alanine ligase [K01929; EC 6.3.2.10]
  B7019_1442: Phospho-N-acetylmuramoyl-pentapeptide-transferase [K01000; EC 2.7.8.13]
  B7019_1439: UDP-N-acetylglucosamine--N-acetylmuramyl-(pentapeptide) pyrophosphoryl-undecaprenol N-acetylglucosamine transferase [K02563; EC 2.4.1.227]
